One subsystem of bsubtilis (hollowjellyfish0405/GEM-Analysis-gapseq-AlphaGEM-Zebrafish), a genome-scale metabolic model of an organism or community that the file does not name: 13 reactions and 4 genes.

reaction | equation | compartment | EC | gene rule | PMID
Adenosine aminohydrolase | H2O + H+ + Adenosine => NH3 + Inosine | cytosol | 3.5.4.4 | sp_O31726_O31726 | -
inosine:phosphate alpha-D-ribosyltransferase | Phosphate + Inosine <=> Ribose 1-phosphate + HYXN | cytosol | 2.4.2.1 | sp_O31726_O31726 or sp_O34925_O34925 or sp_P46354_P46354 | -
Deoxyinosine:orthophosphate ribosyltransferase | Phosphate + Deoxyinosine <=> HYXN + deoxyribose-1-phosphate | cytosol | 2.4.2.2, 2.4.2.4 | sp_O31726_O31726 or sp_O34925_O34925 or sp_P39142_P39142 or sp_P46354_P46354 | -
Deoxyguanosine:orthophosphate ribosyltransferase | Phosphate + Deoxyguanosine <=> Guanine + deoxyribose-1-phosphate | cytosol | 2.4.2.2, 2.4.2.4 | sp_O31726_O31726 or sp_O34925_O34925 or sp_P39142_P39142 or sp_P46354_P46354 | -
guanosine:phosphate alpha-D-ribosyltransferase | Phosphate + Guanosine <=> Ribose 1-phosphate + Guanine | cytosol | 2.4.2.1 | sp_O31726_O31726 or sp_O34925_O34925 or sp_P46354_P46354 | -
Adenosine:phosphate alpha-D-ribosyltransferase | Phosphate + Adenosine <=> Adenine + Ribose 1-phosphate | cytosol | 2.4.2.1 | sp_O31726_O31726 or sp_O34925_O34925 or sp_P46354_P46354 | -
Deoxyadenosine:orthophosphate ribosyltransferase | Phosphate + Deoxyadenosine <=> Adenine + deoxyribose-1-phosphate | cytosol | 2.4.2.1 | sp_O31726_O31726 or sp_O34925_O34925 or sp_P46354_P46354 | -
deoxyuridine:orthophosphate 2-deoxy-D-ribosyltransferase | Phosphate + Deoxyuridine <=> Uracil + deoxyribose-1-phosphate | cytosol | 2.4.2.2, 2.4.2.4 | sp_O31726_O31726 or sp_O34925_O34925 or sp_P39142_P39142 or sp_P46354_P46354 | -
purine-nucleoside:phosphate ribosyltransferase | Phosphate + Nebularine <=> Ribose 1-phosphate + Purine | cytosol | 2.4.2.1 | sp_O31726_O31726 or sp_O34925_O34925 or sp_P46354_P46354 | -
N-Ribosylnicotinamide:orthophosphate ribosyltransferase | Phosphate + N-Ribosylnicotinamide => H+ + Nicotinamide + Ribose 1-phosphate | cytosol | 2.4.2.1 | sp_O31726_O31726 or sp_O34925_O34925 or sp_P46354_P46354 | -
Nicotinate D-ribonucleoside:orthophosphate ribosyltransferase | Phosphate + Nicotinate D-ribonucleoside => H+ + Ribose 1-phosphate + Niacin | cytosol | 2.4.2.1 | sp_O31726_O31726 or sp_O34925_O34925 or sp_P46354_P46354 | -
Xanthosine:orthophosphate ribosyltransferase | Phosphate + Xanthosine => Ribose 1-phosphate + XAN | cytosol | 2.4.2.1 | sp_O31726_O31726 or sp_O34925_O34925 or sp_P46354_P46354 | -
Deoxyadenosine aminohydrolase | H2O + H+ + Deoxyadenosine => NH3 + Deoxyinosine | cytosol | 3.5.4.4 | sp_O31726_O31726 | -

Genes: sp_O31726_O31726, sp_O34925_O34925, sp_P46354_P46354, sp_P39142_P39142

Subsystem: purine deoxyribonucleosides degradation II